# Metabolic pathways - Leptolyngbya sp. PCC 7376 (part 1 of 7)
KEGG pathway lep01100
Organism: Leptolyngbya sp. PCC 7376 (Prokaryotes > Bacteria > Cyanobacteriota > Picosynechococcus)
The steps and any description are KEGG's general ones. This genome's genes are matched to them by orthology.
Class: Pathway map

Fatty acid biosynthesis, elongation (module M00083, complete in this genome)
1) Acetyl-[acyl-carrier protein] + Malonyl-[acyl-carrier protein] <=> Acetoacetyl-[acp]. Acetyl-[acyl-carrier protein] + Malonyl-[acyl-carrier protein] <=> Acetoacetyl-[acp] + CO2 + Acyl-carrier protein (R04355, EC 2.3.1.179). Catalysed by 3-oxoacyl-[acyl-carrier-protein] synthase II: Lepto7376_4272, Lepto7376_4440.
2) Acetoacetyl-[acp] <=> (3R)-3-Hydroxybutanoyl-[acyl-carrier protein]. (3R)-3-Hydroxybutanoyl-[acyl-carrier protein] + NADP+ <=> Acetoacetyl-[acp] + NADPH + H+ (R04533, EC 1.1.1.100). Catalysed by 3-oxoacyl-[acyl-carrier protein] reductase: Lepto7376_0145, Lepto7376_3941.
3) (3R)-3-Hydroxybutanoyl-[acyl-carrier protein] <=> But-2-enoyl-[acyl-carrier protein]. (3R)-3-Hydroxybutanoyl-[acyl-carrier protein] <=> But-2-enoyl-[acyl-carrier protein] + H2O (R04428, EC 4.2.1.59). Catalysed by 3-hydroxyacyl-[acyl-carrier-protein] dehydratase: Lepto7376_1243.
4) But-2-enoyl-[acyl-carrier protein] <=> Butyryl-[acp]. Butyryl-[acp] + NAD+ <=> But-2-enoyl-[acyl-carrier protein] + NADH + H+ (R04429, EC 1.3.1.9). Catalysed by enoyl-[acyl-carrier protein] reductase I: Lepto7376_0671. Alternatively: Butyryl-[acp] + NADP+ <=> But-2-enoyl-[acyl-carrier protein] + NADPH + H+ (R04430, EC 1.3.1.10). Catalysed by enoyl-[acyl-carrier protein] reductase I: Lepto7376_0671.
5) Butyryl-[acp] + Malonyl-[acyl-carrier protein] <=> 3-Oxohexanoyl-[acp]. Butyryl-[acp] + Malonyl-[acyl-carrier protein] <=> 3-Oxohexanoyl-[acp] + CO2 + Acyl-carrier protein (R04952, EC 2.3.1.179). Catalysed by 3-oxoacyl-[acyl-carrier-protein] synthase II: Lepto7376_4272, Lepto7376_4440.
6) 3-Oxohexanoyl-[acp] <=> (3R)-3-Hydroxyhexanoyl-[acyl-carrier protein]. (3R)-3-Hydroxyhexanoyl-[acyl-carrier protein] + NADP+ <=> 3-Oxohexanoyl-[acp] + NADPH + H+ (R04953, EC 1.1.1.100). Catalysed by 3-oxoacyl-[acyl-carrier protein] reductase: Lepto7376_0145, Lepto7376_3941.
7) (3R)-3-Hydroxyhexanoyl-[acyl-carrier protein] <=> trans-Hex-2-enoyl-[acp]. (3R)-3-Hydroxyhexanoyl-[acyl-carrier protein] <=> trans-Hex-2-enoyl-[acp] + H2O (R04954, EC 4.2.1.59). Catalysed by 3-hydroxyacyl-[acyl-carrier-protein] dehydratase: Lepto7376_1243.
8) trans-Hex-2-enoyl-[acp] <=> Hexanoyl-[acp]. Hexanoyl-[acp] + NAD+ <=> trans-Hex-2-enoyl-[acp] + NADH + H+ (R04955, EC 1.3.1.9). Catalysed by enoyl-[acyl-carrier protein] reductase I: Lepto7376_0671. Alternatively: Hexanoyl-[acp] + NADP+ <=> trans-Hex-2-enoyl-[acp] + NADPH + H+ (R04956, EC 1.3.1.10). Catalysed by enoyl-[acyl-carrier protein] reductase I: Lepto7376_0671.
9) Hexanoyl-[acp] + Malonyl-[acyl-carrier protein] <=> 3-Oxooctanoyl-[acp]. Hexanoyl-[acp] + Malonyl-[acyl-carrier protein] <=> 3-Oxooctanoyl-[acp] + CO2 + Acyl-carrier protein (R04957, EC 2.3.1.179). Catalysed by 3-oxoacyl-[acyl-carrier-protein] synthase II: Lepto7376_4272, Lepto7376_4440.
10) 3-Oxooctanoyl-[acp] <=> (3R)-3-Hydroxyoctanoyl-[acyl-carrier protein]. (3R)-3-Hydroxyoctanoyl-[acyl-carrier protein] + NADP+ <=> 3-Oxooctanoyl-[acp] + NADPH + H+ (R04536, EC 1.1.1.100). Catalysed by 3-oxoacyl-[acyl-carrier protein] reductase: Lepto7376_0145, Lepto7376_3941.
11) (3R)-3-Hydroxyoctanoyl-[acyl-carrier protein] <=> trans-Oct-2-enoyl-[acp]. (3R)-3-Hydroxyoctanoyl-[acyl-carrier protein] <=> trans-Oct-2-enoyl-[acp] + H2O (R04537, EC 4.2.1.59). Catalysed by 3-hydroxyacyl-[acyl-carrier-protein] dehydratase: Lepto7376_1243.
12) trans-Oct-2-enoyl-[acp] <=> Octanoyl-[acp]. Octanoyl-[acp] + NAD+ <=> trans-Oct-2-enoyl-[acp] + NADH + H+ (R04958, EC 1.3.1.9). Catalysed by enoyl-[acyl-carrier protein] reductase I: Lepto7376_0671. Alternatively: Octanoyl-[acp] + NADP+ <=> trans-Oct-2-enoyl-[acp] + NADPH + H+ (R04959, EC 1.3.1.10). Catalysed by enoyl-[acyl-carrier protein] reductase I: Lepto7376_0671.
13) Octanoyl-[acp] + Malonyl-[acyl-carrier protein] <=> 3-Oxodecanoyl-[acp]. Octanoyl-[acp] + Malonyl-[acyl-carrier protein] <=> 3-Oxodecanoyl-[acp] + CO2 + Acyl-carrier protein (R04960, EC 2.3.1.179). Catalysed by 3-oxoacyl-[acyl-carrier-protein] synthase II: Lepto7376_4272, Lepto7376_4440.
14) 3-Oxodecanoyl-[acp] <=> (3R)-3-Hydroxydecanoyl-[acyl-carrier protein]. (3R)-3-Hydroxydecanoyl-[acyl-carrier protein] + NADP+ <=> 3-Oxodecanoyl-[acp] + NADPH (R04534, EC 1.1.1.100). Catalysed by 3-oxoacyl-[acyl-carrier protein] reductase: Lepto7376_0145, Lepto7376_3941.
15) (3R)-3-Hydroxydecanoyl-[acyl-carrier protein] <=> trans-Dec-2-enoyl-[acp]. (3R)-3-Hydroxydecanoyl-[acyl-carrier protein] <=> trans-Dec-2-enoyl-[acp] + H2O (R04535, EC 4.2.1.59). Catalysed by 3-hydroxyacyl-[acyl-carrier-protein] dehydratase: Lepto7376_1243.
16) trans-Dec-2-enoyl-[acp] <=> Decanoyl-[acp]. Decanoyl-[acp] + NAD+ <=> trans-Dec-2-enoyl-[acp] + NADH + H+ (R04961, EC 1.3.1.9). Catalysed by enoyl-[acyl-carrier protein] reductase I: Lepto7376_0671. Alternatively: Decanoyl-[acp] + NADP+ <=> trans-Dec-2-enoyl-[acp] + NADPH + H+ (R04962, EC 1.3.1.10). Catalysed by enoyl-[acyl-carrier protein] reductase I: Lepto7376_0671.
17) Decanoyl-[acp] + Malonyl-[acyl-carrier protein] <=> 3-Oxododecanoyl-[acp]. Decanoyl-[acp] + Malonyl-[acyl-carrier protein] <=> 3-Oxododecanoyl-[acp] + CO2 + Acyl-carrier protein (R04963, EC 2.3.1.179). Catalysed by 3-oxoacyl-[acyl-carrier-protein] synthase II: Lepto7376_4272, Lepto7376_4440.
18) 3-Oxododecanoyl-[acp] <=> (3R)-3-Hydroxydodecanoyl-[acyl-carrier protein]. (3R)-3-Hydroxydodecanoyl-[acyl-carrier protein] + NADP+ <=> 3-Oxododecanoyl-[acp] + NADPH + H+ (R04964, EC 1.1.1.100). Catalysed by 3-oxoacyl-[acyl-carrier protein] reductase: Lepto7376_0145, Lepto7376_3941.
19) (3R)-3-Hydroxydodecanoyl-[acyl-carrier protein] <=> trans-Dodec-2-enoyl-[acp]. (3R)-3-Hydroxydodecanoyl-[acyl-carrier protein] <=> trans-Dodec-2-enoyl-[acp] + H2O (R04965, EC 4.2.1.59). Catalysed by 3-hydroxyacyl-[acyl-carrier-protein] dehydratase: Lepto7376_1243.
20) trans-Dodec-2-enoyl-[acp] <=> Dodecanoyl-[acyl-carrier protein]. Dodecanoyl-[acyl-carrier protein] + NAD+ <=> trans-Dodec-2-enoyl-[acp] + NADH + H+ (R04724, EC 1.3.1.9). Catalysed by enoyl-[acyl-carrier protein] reductase I: Lepto7376_0671. Alternatively: Dodecanoyl-[acyl-carrier protein] + NADP+ <=> trans-Dodec-2-enoyl-[acp] + NADPH + H+ (R04725, EC 1.3.1.10). Catalysed by enoyl-[acyl-carrier protein] reductase I: Lepto7376_0671.
21) Dodecanoyl-[acyl-carrier protein] + Malonyl-[acyl-carrier protein] <=> 3-Oxotetradecanoyl-[acp]. Dodecanoyl-[acyl-carrier protein] + Malonyl-[acyl-carrier protein] <=> 3-Oxotetradecanoyl-[acp] + CO2 + Acyl-carrier protein (R04726, EC 2.3.1.179). Catalysed by 3-oxoacyl-[acyl-carrier-protein] synthase II: Lepto7376_4272, Lepto7376_4440.
22) 3-Oxotetradecanoyl-[acp] <=> (3R)-3-Hydroxytetradecanoyl-[acyl-carrier protein]. (3R)-3-Hydroxytetradecanoyl-[acyl-carrier protein] + NADP+ <=> 3-Oxotetradecanoyl-[acp] + NADPH + H+ (R04566, EC 1.1.1.100). Catalysed by 3-oxoacyl-[acyl-carrier protein] reductase: Lepto7376_0145, Lepto7376_3941.
23) (3R)-3-Hydroxytetradecanoyl-[acyl-carrier protein] <=> trans-Tetradec-2-enoyl-[acp]. (3R)-3-Hydroxytetradecanoyl-[acyl-carrier protein] <=> trans-Tetradec-2-enoyl-[acp] + H2O (R04568, EC 4.2.1.59). Catalysed by 3-hydroxyacyl-[acyl-carrier-protein] dehydratase: Lepto7376_1243.
24) trans-Tetradec-2-enoyl-[acp] <=> Tetradecanoyl-[acp]. Tetradecanoyl-[acp] + NAD+ <=> trans-Tetradec-2-enoyl-[acp] + NADH + H+ (R04966, EC 1.3.1.9). Catalysed by enoyl-[acyl-carrier protein] reductase I: Lepto7376_0671. Alternatively: Tetradecanoyl-[acp] + NADP+ <=> trans-Tetradec-2-enoyl-[acp] + NADPH + H+ (R04967, EC 1.3.1.10). Catalysed by enoyl-[acyl-carrier protein] reductase I: Lepto7376_0671.
25) Tetradecanoyl-[acp] + Malonyl-[acyl-carrier protein] <=> 3-Oxohexadecanoyl-[acp]. Tetradecanoyl-[acp] + Malonyl-[acyl-carrier protein] <=> 3-Oxohexadecanoyl-[acp] + CO2 + Acyl-carrier protein (R04968, EC 2.3.1.179). Catalysed by 3-oxoacyl-[acyl-carrier-protein] synthase II: Lepto7376_4272, Lepto7376_4440.
26) 3-Oxohexadecanoyl-[acp] <=> (3R)-3-Hydroxypalmitoyl-[acyl-carrier protein]. (3R)-3-Hydroxypalmitoyl-[acyl-carrier protein] + NADP+ <=> 3-Oxohexadecanoyl-[acp] + NADPH + H+ (R04543, EC 1.1.1.100). Catalysed by 3-oxoacyl-[acyl-carrier protein] reductase: Lepto7376_0145, Lepto7376_3941.
27) (3R)-3-Hydroxypalmitoyl-[acyl-carrier protein] <=> trans-Hexadec-2-enoyl-[acp]. (3R)-3-Hydroxypalmitoyl-[acyl-carrier protein] <=> trans-Hexadec-2-enoyl-[acp] + H2O (R04544, EC 4.2.1.59). Catalysed by 3-hydroxyacyl-[acyl-carrier-protein] dehydratase: Lepto7376_1243.
28) trans-Hexadec-2-enoyl-[acp] <=> Hexadecanoyl-[acp]. Hexadecanoyl-[acp] + NAD+ <=> trans-Hexadec-2-enoyl-[acp] + NADH + H+ (R04969, EC 1.3.1.9). Catalysed by enoyl-[acyl-carrier protein] reductase I: Lepto7376_0671. Alternatively: Hexadecanoyl-[acp] + NADP+ <=> trans-Hexadec-2-enoyl-[acp] + NADPH + H+ (R04970, EC 1.3.1.10). Catalysed by enoyl-[acyl-carrier protein] reductase I: Lepto7376_0671.

Reductive pentose phosphate cycle (Calvin cycle) (module M00165, complete in this genome)
1) CO2 + D-Ribulose 1,5-bisphosphate <=> 3-Phospho-D-glycerate. D-Ribulose 1,5-bisphosphate + CO2 + H2O <=> 2 3-Phospho-D-glycerate (R00024, EC 4.1.1.39). Catalysed by ribulose-bisphosphate carboxylase large chain: Lepto7376_0178; ribulose-bisphosphate carboxylase small chain: Lepto7376_0180.
2) 3-Phospho-D-glycerate <=> 3-Phospho-D-glyceroyl phosphate. ATP + 3-Phospho-D-glycerate <=> ADP + 3-Phospho-D-glyceroyl phosphate (R01512, EC 2.7.2.3). Catalysed by phosphoglycerate kinase: Lepto7376_2170.
3) 3-Phospho-D-glyceroyl phosphate <=> D-Glyceraldehyde 3-phosphate. D-Glyceraldehyde 3-phosphate + Orthophosphate + NAD+ <=> 3-Phospho-D-glyceroyl phosphate + NADH + H+ (R01061, EC 1.2.1.12, 1.2.1.59). Catalysed by glyceraldehyde 3-phosphate dehydrogenase (phosphorylating): Lepto7376_1649; glyceraldehyde-3-phosphate dehydrogenase (NAD(P)+) (phosphorylating): Lepto7376_0133. Alternatively: D-Glyceraldehyde 3-phosphate + Orthophosphate + NADP+ <=> 3-Phospho-D-glyceroyl phosphate + NADPH + H+ (R01063, EC 1.2.1.59). Catalysed by glyceraldehyde-3-phosphate dehydrogenase (NAD(P)+) (phosphorylating): Lepto7376_0133.
4) D-Glyceraldehyde 3-phosphate <=> Glycerone phosphate (R01015, EC 5.3.1.1). Catalysed by triosephosphate isomerase (TIM): Lepto7376_3370.
5) D-Glyceraldehyde 3-phosphate + Glycerone phosphate <=> D-Fructose 1,6-bisphosphate. D-Fructose 1,6-bisphosphate <=> Glycerone phosphate + D-Glyceraldehyde 3-phosphate (R01068, EC 4.1.2.13). Catalysed by fructose-bisphosphate aldolase, class I: Lepto7376_2336; fructose-bisphosphate aldolase, class II: Lepto7376_4284.
6) D-Fructose 1,6-bisphosphate <=> D-Fructose 6-phosphate. D-Fructose 1,6-bisphosphate + H2O <=> D-Fructose 6-phosphate + Orthophosphate (R00762, EC 3.1.3.11). Catalysed by fructose-1,6-bisphosphatase I: Lepto7376_4277; fructose-1,6-bisphosphatase II / sedoheptulose-1,7-bisphosphatase: Lepto7376_0765.
7) D-Fructose 6-phosphate + D-Glyceraldehyde 3-phosphate <=> D-Erythrose 4-phosphate + D-Xylulose 5-phosphate (R01067, EC 2.2.1.1). Catalysed by transketolase: Lepto7376_4439.
8) D-Erythrose 4-phosphate + Glycerone phosphate <=> Sedoheptulose 1,7-bisphosphate. Sedoheptulose 1,7-bisphosphate <=> Glycerone phosphate + D-Erythrose 4-phosphate (R01829, EC 4.1.2.13). Catalysed by fructose-bisphosphate aldolase, class I: Lepto7376_2336; fructose-bisphosphate aldolase, class II: Lepto7376_4284.
9) From the product of step 7: D-Erythrose 4-phosphate + D-Fructose 6-phosphate <=> Sedoheptulose 7-phosphate + D-Glyceraldehyde 3-phosphate. Sedoheptulose 7-phosphate + D-Glyceraldehyde 3-phosphate <=> D-Erythrose 4-phosphate + D-Fructose 6-phosphate (R08575, EC 2.2.1.2). Catalysed by transaldolase: Lepto7376_1618, Lepto7376_2685.
10) From the product of step 8: Sedoheptulose 1,7-bisphosphate <=> Sedoheptulose 7-phosphate. Sedoheptulose 1,7-bisphosphate + H2O <=> Sedoheptulose 7-phosphate + Orthophosphate (R01845, EC 3.1.3.11, 3.1.3.37). Catalysed by fructose-1,6-bisphosphatase II / sedoheptulose-1,7-bisphosphatase: Lepto7376_0765.
11) Sedoheptulose 7-phosphate + D-Glyceraldehyde 3-phosphate <=> D-Ribose 5-phosphate + D-Xylulose 5-phosphate (R01641, EC 2.2.1.1). Catalysed by transketolase: Lepto7376_4439.
12) D-Ribose 5-phosphate <=> D-Ribulose 5-phosphate (R01056, EC 5.3.1.6). Catalysed by ribose 5-phosphate isomerase A: Lepto7376_4408.
13) From the product of step 11: D-Xylulose 5-phosphate <=> D-Ribulose 5-phosphate. D-Ribulose 5-phosphate <=> D-Xylulose 5-phosphate (R01529, EC 5.1.3.1). Catalysed by ribulose-phosphate 3-epimerase: Lepto7376_2777.
14) D-Ribulose 5-phosphate <=> D-Ribulose 1,5-bisphosphate. ATP + D-Ribulose 5-phosphate <=> ADP + D-Ribulose 1,5-bisphosphate (R01523, EC 2.7.1.19). Catalysed by phosphoribulokinase: Lepto7376_2606, Lepto7376_3517.

Tocopherol/tocotorienol biosynthesis, homogentisate + phytyl/geranylgeranyl-PP => tocopherol/tocotorienol (module M00112, complete in this genome)
1) Phytyl diphosphate + Homogentisate <=> 2-Methyl-6-phytylquinol. Phytyl diphosphate + Homogentisate <=> 2-Methyl-6-phytylquinol + Diphosphate + CO2 (R07500, EC 2.5.1.115). Catalysed by homogentisate phytyltransferase / homogentisate geranylgeranyltransferase: Lepto7376_3018.
2) 2-Methyl-6-phytylquinol <=> 2,3-Dimethyl-5-phytylquinol. 2-Methyl-6-phytylquinol + S-Adenosyl-L-methionine <=> 2,3-Dimethyl-5-phytylquinol + S-Adenosyl-L-homocysteine (R07501, EC 2.1.1.295). Catalysed by MPBQ/MSBQ methyltransferase: Lepto7376_1190.
3) 2,3-Dimethyl-5-phytylquinol <=> gamma-Tocopherol (R07502, EC 5.5.1.24). Catalysed by tocopherol cyclase: Lepto7376_2265.
4) gamma-Tocopherol <=> alpha-Tocopherol. S-Adenosyl-L-methionine + gamma-Tocopherol <=> S-Adenosyl-L-homocysteine + alpha-Tocopherol (R07236, EC 2.1.1.95). Catalysed by tocopherol O-methyltransferase: Lepto7376_4312.
5) From the product of step 1: 2-Methyl-6-phytylquinol <=> delta-Tocopherol (R07503, EC 5.5.1.24). Catalysed by tocopherol cyclase: Lepto7376_2265.
6) delta-Tocopherol <=> beta-Tocopherol. delta-Tocopherol + S-Adenosyl-L-methionine <=> beta-Tocopherol + S-Adenosyl-L-homocysteine (R07504, EC 2.1.1.95). Catalysed by tocopherol O-methyltransferase: Lepto7376_4312.
7) From the substrate of step 1: Geranylgeranyl diphosphate + Homogentisate <=> 6-Geranylgeranyl-2-methylbenzene-1,4-diol. Geranylgeranyl diphosphate + Homogentisate <=> Diphosphate + 6-Geranylgeranyl-2-methylbenzene-1,4-diol + CO2 (R10708, EC 2.5.1.116). Catalysed by homogentisate phytyltransferase / homogentisate geranylgeranyltransferase: Lepto7376_3018.
8) 6-Geranylgeranyl-2-methylbenzene-1,4-diol <=> 6-Geranylgeranyl-2,3-dimethylbenzene-1,4-diol. S-Adenosyl-L-methionine + 6-Geranylgeranyl-2-methylbenzene-1,4-diol <=> S-Adenosyl-L-homocysteine + 6-Geranylgeranyl-2,3-dimethylbenzene-1,4-diol (R10710, EC 2.1.1.295). Catalysed by MPBQ/MSBQ methyltransferase: Lepto7376_1190.
9) 6-Geranylgeranyl-2,3-dimethylbenzene-1,4-diol <=> gamma-Tocotrienol. gamma-Tocotrienol <=> 6-Geranylgeranyl-2,3-dimethylbenzene-1,4-diol (R10624, EC 5.5.1.24). Catalysed by tocopherol cyclase: Lepto7376_2265.
10) gamma-Tocotrienol <=> alpha-Tocotrienol. S-Adenosyl-L-methionine + gamma-Tocotrienol <=> S-Adenosyl-L-homocysteine + alpha-Tocotrienol (R10491, EC 2.1.1.95). Catalysed by tocopherol O-methyltransferase: Lepto7376_4312.
11) From the product of step 7: 6-Geranylgeranyl-2-methylbenzene-1,4-diol <=> delta-Tocotrienol. delta-Tocotrienol <=> 6-Geranylgeranyl-2-methylbenzene-1,4-diol (R10623, EC 5.5.1.24). Catalysed by tocopherol cyclase: Lepto7376_2265.
12) delta-Tocotrienol <=> beta-Tocotrienol. S-Adenosyl-L-methionine + delta-Tocotrienol <=> S-Adenosyl-L-homocysteine + beta-Tocotrienol (R10492, EC 2.1.1.95). Catalysed by tocopherol O-methyltransferase: Lepto7376_4312.

De novo purine biosynthesis, PRPP + glutamine => IMP (module M00048, complete in this genome)
1) 5-Phospho-alpha-D-ribose 1-diphosphate + L-Glutamine <=> 5-Phosphoribosylamine. 5-Phosphoribosylamine + Diphosphate + L-Glutamate <=> L-Glutamine + 5-Phospho-alpha-D-ribose 1-diphosphate + H2O (R01072, EC 2.4.2.14). Catalysed by amidophosphoribosyltransferase: Lepto7376_2557.
2) 5-Phosphoribosylamine <=> 5'-Phosphoribosylglycinamide. ATP + 5-Phosphoribosylamine + Glycine <=> ADP + Orthophosphate + 5'-Phosphoribosylglycinamide (R04144, EC 6.3.4.13). Catalysed by phosphoribosylamine---glycine ligase: Lepto7376_4420.
3) 5'-Phosphoribosylglycinamide <=> 5'-Phosphoribosyl-N-formylglycinamide. 10-Formyltetrahydrofolate + 5'-Phosphoribosylglycinamide <=> Tetrahydrofolate + 5'-Phosphoribosyl-N-formylglycinamide (R04325, EC 2.1.2.2). Catalysed by phosphoribosylglycinamide formyltransferase 1: Lepto7376_1742. Alternatively: Formate + ATP + 5'-Phosphoribosylglycinamide <=> ADP + Orthophosphate + 5'-Phosphoribosyl-N-formylglycinamide (R06974, EC 6.3.1.21). Catalysed by phosphoribosylglycinamide formyltransferase 2: Lepto7376_1976.
4) 5'-Phosphoribosyl-N-formylglycinamide <=> 2-(Formamido)-N1-(5'-phosphoribosyl)acetamidine. ATP + 5'-Phosphoribosyl-N-formylglycinamide + L-Glutamine + H2O <=> ADP + Orthophosphate + 2-(Formamido)-N1-(5'-phosphoribosyl)acetamidine + L-Glutamate (R04463, EC 6.3.5.3). Catalysed by phosphoribosylformylglycinamidine synthase subunit PurS: Lepto7376_0863; phosphoribosylformylglycinamidine synthase subunit PurQ / glutaminase: Lepto7376_0862; phosphoribosylformylglycinamidine synthase subunit PurL: Lepto7376_1567.
5) 2-(Formamido)-N1-(5'-phosphoribosyl)acetamidine <=> Aminoimidazole ribotide. ATP + 2-(Formamido)-N1-(5'-phosphoribosyl)acetamidine <=> ADP + Orthophosphate + Aminoimidazole ribotide (R04208, EC 6.3.3.1). Catalysed by phosphoribosylformylglycinamidine cyclo-ligase: Lepto7376_0561.
6) Aminoimidazole ribotide <=> 5-Carboxyamino-1-(5-phospho-D-ribosyl)imidazole. ATP + Aminoimidazole ribotide + HCO3- <=> ADP + Orthophosphate + 5-Carboxyamino-1-(5-phospho-D-ribosyl)imidazole (R07404, EC 6.3.4.18). Catalysed by 5-(carboxyamino)imidazole ribonucleotide synthase: Lepto7376_2208.
7) 5-Carboxyamino-1-(5-phospho-D-ribosyl)imidazole <=> 1-(5-Phospho-D-ribosyl)-5-amino-4-imidazolecarboxylate (R07405, EC 5.4.99.18). Catalysed by 5-(carboxyamino)imidazole ribonucleotide mutase: Lepto7376_1395.
8) 1-(5-Phospho-D-ribosyl)-5-amino-4-imidazolecarboxylate <=> 1-(5'-Phosphoribosyl)-5-amino-4-(N-succinocarboxamide)-imidazole. ATP + 1-(5-Phospho-D-ribosyl)-5-amino-4-imidazolecarboxylate + L-Aspartate <=> ADP + Orthophosphate + 1-(5'-Phosphoribosyl)-5-amino-4-(N-succinocarboxamide)-imidazole (R04591, EC 6.3.2.6). Catalysed by phosphoribosylaminoimidazole-succinocarboxamide synthase: Lepto7376_3075.
9) 1-(5'-Phosphoribosyl)-5-amino-4-(N-succinocarboxamide)-imidazole <=> 1-(5'-Phosphoribosyl)-5-amino-4-imidazolecarboxamide. 1-(5'-Phosphoribosyl)-5-amino-4-(N-succinocarboxamide)-imidazole <=> Fumarate + 1-(5'-Phosphoribosyl)-5-amino-4-imidazolecarboxamide (R04559, EC 4.3.2.2). Catalysed by adenylosuccinate lyase: Lepto7376_2536.
10) 1-(5'-Phosphoribosyl)-5-amino-4-imidazolecarboxamide <=> 1-(5'-Phosphoribosyl)-5-formamido-4-imidazolecarboxamide. 10-Formyltetrahydrofolate + 1-(5'-Phosphoribosyl)-5-amino-4-imidazolecarboxamide <=> Tetrahydrofolate + 1-(5'-Phosphoribosyl)-5-formamido-4-imidazolecarboxamide (R04560, EC 2.1.2.3). Catalysed by phosphoribosylaminoimidazolecarboxamide formyltransferase / IMP cyclohydrolase: Lepto7376_0249.
11) 1-(5'-Phosphoribosyl)-5-formamido-4-imidazolecarboxamide <=> IMP. IMP + H2O <=> 1-(5'-Phosphoribosyl)-5-formamido-4-imidazolecarboxamide (R01127, EC 3.5.4.10). Catalysed by phosphoribosylaminoimidazolecarboxamide formyltransferase / IMP cyclohydrolase: Lepto7376_0249.

Pentose phosphate pathway (Pentose phosphate cycle) (module M00004, complete in this genome)
1) beta-D-Glucose 6-phosphate <=> D-Glucono-1,5-lactone 6-phosphate. beta-D-Glucose 6-phosphate + NADP+ <=> D-Glucono-1,5-lactone 6-phosphate + NADPH + H+ (R02736, EC 1.1.1.363, 1.1.1.49). Catalysed by glucose-6-phosphate 1-dehydrogenase: Lepto7376_1619. Alternatively: beta-D-Glucose 6-phosphate + NAD+ <=> D-Glucono-1,5-lactone 6-phosphate + NADH + H+ (R10907, EC 1.1.1.363). Catalysed by glucose-6-phosphate 1-dehydrogenase: Lepto7376_1619.
2) D-Glucono-1,5-lactone 6-phosphate <=> 6-Phospho-D-gluconate. D-Glucono-1,5-lactone 6-phosphate + H2O <=> 6-Phospho-D-gluconate (R02035, EC 3.1.1.31). Catalysed by 6-phosphogluconolactonase: Lepto7376_0996.
3) 6-Phospho-D-gluconate <=> D-Ribulose 5-phosphate. 6-Phospho-D-gluconate + NADP+ <=> D-Ribulose 5-phosphate + CO2 + NADPH + H+ (R01528, EC 1.1.1.44). Catalysed by 6-phosphogluconate dehydrogenase: Lepto7376_0417. Alternatively: 6-Phospho-D-gluconate + NAD+ <=> D-Ribulose 5-phosphate + CO2 + NADH + H+ (R10221, EC 1.1.1.343). Catalysed by 6-phosphogluconate dehydrogenase: Lepto7376_0417.
4) D-Ribulose 5-phosphate <=> D-Xylulose 5-phosphate. Reaction R01529 (Lepto7376_2777), as in step 13 of module M00165.
5) From the product of step 3: D-Ribulose 5-phosphate <=> D-Ribose 5-phosphate. Reaction R01056 (Lepto7376_4408), as in step 12 of module M00165.
6) D-Ribose 5-phosphate + D-Xylulose 5-phosphate <=> Sedoheptulose 7-phosphate + D-Glyceraldehyde 3-phosphate. Reaction R01641 (Lepto7376_4439), as in step 11 of module M00165.
7) Sedoheptulose 7-phosphate + D-Glyceraldehyde 3-phosphate <=> D-Erythrose 4-phosphate + D-Fructose 6-phosphate. Reaction R08575 (Lepto7376_1618, Lepto7376_2685), as in step 9 of module M00165.
8) D-Erythrose 4-phosphate + D-Xylulose 5-phosphate <=> D-Fructose 6-phosphate + D-Glyceraldehyde 3-phosphate. Reaction R01067 (Lepto7376_4439), as in step 7 of module M00165.
9) D-Fructose 6-phosphate <=> alpha-D-Glucose 6-phosphate. alpha-D-Glucose 6-phosphate <=> D-Fructose 6-phosphate (R13199, EC 5.3.1.9). Catalysed by glucose-6-phosphate isomerase: Lepto7376_4043.
10) alpha-D-Glucose 6-phosphate <=> beta-D-Glucose 6-phosphate (R02739, EC 5.1.3.15, 5.3.1.9). Catalysed by glucose-6-phosphate 1-epimerase: Lepto7376_1625; glucose-6-phosphate isomerase: Lepto7376_4043.

Valine/isoleucine biosynthesis, pyruvate => valine / 2-oxobutanoate => isoleucine (module M00019, complete in this genome)
1) Pyruvate <=> (S)-2-Acetolactate. (S)-2-Acetolactate + CO2 <=> 2 Pyruvate (R00226, EC 2.2.1.6). Catalysed by acetolactate synthase I/II/III large subunit: Lepto7376_1462, Lepto7376_1774; acetolactate synthase I/III small subunit: Lepto7376_2398.
2) (S)-2-Acetolactate <=> 3-Hydroxy-3-methyl-2-oxobutanoic acid (R05071, EC 1.1.1.86). Catalysed by ketol-acid reductoisomerase: Lepto7376_2030.
3) 3-Hydroxy-3-methyl-2-oxobutanoic acid => (R)-2,3-Dihydroxy-3-methylbutanoate. (R)-2,3-Dihydroxy-3-methylbutanoate + NADP+ <=> 3-Hydroxy-3-methyl-2-oxobutanoic acid + NADPH + H+ (R04440, EC 1.1.1.86). Catalysed by ketol-acid reductoisomerase: Lepto7376_2030.
  Alternative to steps 2-3: (S)-2-Acetolactate => (R)-2,3-Dihydroxy-3-methylbutanoate. (R)-2,3-Dihydroxy-3-methylbutanoate + NADP+ <=> (S)-2-Acetolactate + NADPH + H+ (R04439, EC 1.1.1.86). Catalysed by ketol-acid reductoisomerase: Lepto7376_2030.
4) (R)-2,3-Dihydroxy-3-methylbutanoate <=> 3-Methyl-2-oxobutanoic acid. (R)-2,3-Dihydroxy-3-methylbutanoate <=> 3-Methyl-2-oxobutanoic acid + H2O (R04441, EC 4.2.1.9). Catalysed by dihydroxy-acid dehydratase: Lepto7376_1220.
5) 3-Methyl-2-oxobutanoic acid <=> L-Valine. L-Valine + 2-Oxoglutarate <=> 3-Methyl-2-oxobutanoic acid + L-Glutamate (R01214, EC 2.6.1.42). Catalysed by branched-chain amino acid aminotransferase: Lepto7376_3409.
6) New starting compound: 2-Oxobutanoate <=> (S)-2-Aceto-2-hydroxybutanoate. Pyruvate + 2-Oxobutanoate <=> (S)-2-Aceto-2-hydroxybutanoate + CO2 (R08648, EC 2.2.1.6). Catalysed by acetolactate synthase I/II/III large subunit: Lepto7376_1462, Lepto7376_1774; acetolactate synthase I/III small subunit: Lepto7376_2398.
7) (S)-2-Aceto-2-hydroxybutanoate <=> (R)-3-Hydroxy-3-methyl-2-oxopentanoate (R05069, EC 1.1.1.86). Catalysed by ketol-acid reductoisomerase: Lepto7376_2030.
8) (R)-3-Hydroxy-3-methyl-2-oxopentanoate => (R)-2,3-Dihydroxy-3-methylpentanoate. (R)-2,3-Dihydroxy-3-methylpentanoate + NADP+ <=> (R)-3-Hydroxy-3-methyl-2-oxopentanoate + NADPH + H+ (R05068, EC 1.1.1.86). Catalysed by ketol-acid reductoisomerase: Lepto7376_2030.
9) (R)-2,3-Dihydroxy-3-methylpentanoate <=> (S)-3-Methyl-2-oxopentanoic acid. (R)-2,3-Dihydroxy-3-methylpentanoate <=> (S)-3-Methyl-2-oxopentanoic acid + H2O (R05070, EC 4.2.1.9). Catalysed by dihydroxy-acid dehydratase: Lepto7376_1220.
10) (S)-3-Methyl-2-oxopentanoic acid <=> L-Isoleucine. L-Isoleucine + 2-Oxoglutarate <=> (S)-3-Methyl-2-oxopentanoic acid + L-Glutamate (R02199, EC 2.6.1.42). Catalysed by branched-chain amino acid aminotransferase: Lepto7376_3409.

Glycolysis (Embden-Meyerhof pathway), glucose => pyruvate (module M00001, complete in this genome)
1) alpha-D-Glucose <=> alpha-D-Glucose 6-phosphate. ATP + alpha-D-Glucose <=> ADP + alpha-D-Glucose 6-phosphate (R01786, EC 2.7.1.2). Catalysed by glucokinase: Lepto7376_3034.
2) alpha-D-Glucose 6-phosphate <=> D-Fructose 6-phosphate. Reaction R13199 (Lepto7376_4043), as in step 9 of module M00004.
3) D-Fructose 6-phosphate <=> D-Fructose 1,6-bisphosphate. ATP + D-Fructose 6-phosphate <=> ADP + D-Fructose 1,6-bisphosphate (R00756, EC 2.7.1.11). Catalysed by ATP-dependent phosphofructokinase / diphosphate-dependent phosphofructokinase: Lepto7376_2410.
4) D-Fructose 1,6-bisphosphate <=> Glycerone phosphate + D-Glyceraldehyde 3-phosphate. Reaction R01068 (Lepto7376_2336, Lepto7376_4284), as in step 5 of module M00165.
5) Glycerone phosphate <=> D-Glyceraldehyde 3-phosphate. Reaction R01015 (Lepto7376_3370), as in step 4 of module M00165.
6) D-Glyceraldehyde 3-phosphate <=> 3-Phospho-D-glyceroyl phosphate. Reaction R01061 (Lepto7376_1649, Lepto7376_0133), as in step 3 of module M00165. Alternatively: Reaction R01063 (Lepto7376_0133), as in step 3 of module M00165.
7) 3-Phospho-D-glyceroyl phosphate <=> 3-Phospho-D-glycerate. Reaction R01512 (Lepto7376_2170), as in step 2 of module M00165.
8) 3-Phospho-D-glycerate <=> 2-Phospho-D-glycerate. 2-Phospho-D-glycerate <=> 3-Phospho-D-glycerate (R01518, EC 5.4.2.12). Catalysed by 2,3-bisphosphoglycerate-independent phosphoglycerate mutase: Lepto7376_1737.
9) 2-Phospho-D-glycerate <=> Phosphoenolpyruvate. 2-Phospho-D-glycerate <=> Phosphoenolpyruvate + H2O (R00658, EC 4.2.1.11). Catalysed by enolase 1/2/3: Lepto7376_1103.
10) Phosphoenolpyruvate <=> Pyruvate. ATP + Pyruvate <=> ADP + Phosphoenolpyruvate (R00200, EC 2.7.1.40). Catalysed by pyruvate kinase: Lepto7376_1233.

Heme biosynthesis, plants and bacteria, glutamate => heme (module M00121, complete in this genome)
1) L-Glutamate <=> L-Glutamyl-tRNA(Glu). tRNA(Glu) + L-Glutamate + ATP <=> L-Glutamyl-tRNA(Glu) + Diphosphate + AMP (R05578, EC 6.1.1.17). Catalysed by glutamyl-tRNA synthetase: Lepto7376_0340.
2) L-Glutamyl-tRNA(Glu) <=> (S)-4-Amino-5-oxopentanoate. L-Glutamyl-tRNA(Glu) + NADPH + H+ <=> (S)-4-Amino-5-oxopentanoate + tRNA(Glu) + NADP+ (R04109, EC 1.2.1.70). Catalysed by glutamyl-tRNA reductase: Lepto7376_0766.
3) (S)-4-Amino-5-oxopentanoate <=> 5-Aminolevulinate. 5-Aminolevulinate <=> (S)-4-Amino-5-oxopentanoate (R02272, EC 5.4.3.8). Catalysed by glutamate-1-semialdehyde 2,1-aminomutase: Lepto7376_2320, Lepto7376_3947.
4) 5-Aminolevulinate <=> Porphobilinogen. 2 5-Aminolevulinate <=> Porphobilinogen + 2 H2O (R00036, EC 4.2.1.24). Catalysed by porphobilinogen synthase: Lepto7376_0010.
5) Porphobilinogen <=> Hydroxymethylbilane. 4 Porphobilinogen + H2O <=> Hydroxymethylbilane + 4 Ammonia (R00084, EC 2.5.1.61). Catalysed by hydroxymethylbilane synthase: Lepto7376_4331.
6) Hydroxymethylbilane <=> Uroporphyrinogen III. Hydroxymethylbilane <=> Uroporphyrinogen III + H2O (R03165, EC 4.2.1.75). Catalysed by uroporphyrinogen III methyltransferase / synthase: Lepto7376_2538.
7) Uroporphyrinogen III <=> Coproporphyrinogen III. Uroporphyrinogen III <=> Coproporphyrinogen III + 4 CO2 (R03197, EC 4.1.1.37). Catalysed by uroporphyrinogen decarboxylase: Lepto7376_0789.
8) Coproporphyrinogen III <=> Protoporphyrinogen IX. Coproporphyrinogen III + Oxygen <=> Protoporphyrinogen IX + 2 CO2 + 2 H2O (R03220, EC 1.3.3.3). Catalysed by coproporphyrinogen III oxidase: Lepto7376_2515. Alternatively: Coproporphyrinogen III + 2 S-Adenosyl-L-methionine <=> Protoporphyrinogen IX + 2 CO2 + 2 L-Methionine + 2 5'-Deoxyadenosine (R06895, EC 1.3.98.3). Catalysed by oxygen-independent coproporphyrinogen III oxidase: Lepto7376_1353.
